One subsystem of TBhypo3815_SEED_model (celawson87/reverseEcology), a genome-scale metabolic model of an organism or community that the file does not name: 64 reactions and 69 genes.
The model file names no subsystems; reactions are grouped by the subsystem or pathway that their identifiers have in BiGG, VMH, KEGG or MetaCyc, so a group may be only a fragment of its pathway.

1. Dipeptide transport via ABC system (met-ala), EC 3.A.1.5.-
   ATP [cytosol_0] + H2O [cytosol_0] + met-L-ala-L [extracellular_0] => H+ [cytosol_0] + Phosphate [cytosol_0] + ADP [cytosol_0] + met-L-ala-L [cytosol_0]
   Genes: (TBhypo3815_CDS_2184 or TBhypo3815_CDS_2051 or TBhypo3815_CDS_1756 or TBhypo3815_CDS_642 or TBhypo3815_CDS_2075 or TBhypo3815_CDS_274 or TBhypo3815_CDS_1835 or TBhypo3815_CDS_1739 or TBhypo3815_CDS_1885 or TBhypo3815_CDS_958 or TBhypo3815_CDS_1043) or (TBhypo3815_CDS_2147 or TBhypo3815_CDS_1034 or TBhypo3815_CDS_272 or TBhypo3815_CDS_418 or TBhypo3815_CDS_157)

2. Dipeptide transport via ABC system (ala-leu), EC 3.6.3.23, 3.A.1.5.-
   ATP [cytosol_0] + H2O [cytosol_0] + Ala-Leu [extracellular_0] => H+ [cytosol_0] + Phosphate [cytosol_0] + ADP [cytosol_0] + Ala-Leu [cytosol_0]
   Genes: (TBhypo3815_CDS_2184 or TBhypo3815_CDS_2051 or TBhypo3815_CDS_1756 or TBhypo3815_CDS_642 or TBhypo3815_CDS_2075 or TBhypo3815_CDS_274 or TBhypo3815_CDS_1835 or TBhypo3815_CDS_1739 or TBhypo3815_CDS_1885 or TBhypo3815_CDS_958 or TBhypo3815_CDS_1043) or (TBhypo3815_CDS_2147 or TBhypo3815_CDS_1034 or TBhypo3815_CDS_272 or TBhypo3815_CDS_418 or TBhypo3815_CDS_157)

3. Gly-Cys ABC transporters, EC 3.A.1.5.-
   ATP [cytosol_0] + Gly-Cys [extracellular_0] + H2O [cytosol_0] => Gly-Cys [cytosol_0] + Phosphate [cytosol_0] + ADP [cytosol_0]
   Genes: (TBhypo3815_CDS_2184 or TBhypo3815_CDS_2051 or TBhypo3815_CDS_1756 or TBhypo3815_CDS_642 or TBhypo3815_CDS_2075 or TBhypo3815_CDS_274 or TBhypo3815_CDS_1835 or TBhypo3815_CDS_1739 or TBhypo3815_CDS_1885 or TBhypo3815_CDS_958 or TBhypo3815_CDS_1043) or (TBhypo3815_CDS_2147 or TBhypo3815_CDS_1034 or TBhypo3815_CDS_272 or TBhypo3815_CDS_418 or TBhypo3815_CDS_157)

4. NAD(P) transhydrogenase, EC 1.6.1.1
   2 H+ [extracellular_0] + NADP [cytosol_0] + NADH [cytosol_0] <=> 2 H+ [cytosol_0] + NAD [cytosol_0] + NADPH [cytosol_0]
   Genes: TBhypo3815_CDS_1807 and (TBhypo3815_CDS_1805 or TBhypo3815_CDS_1806)

5. methanesulfonate transport via ABC system
   ATP [cytosol_0] + H2O [cytosol_0] + methanesulfonate [extracellular_0] => H+ [cytosol_0] + Phosphate [cytosol_0] + ADP [cytosol_0] + methanesulfonate [cytosol_0]
   Genes: unknown gene and TBhypo3815_CDS_2079 and unknown gene

6. Orthophosphate-ABC transport, EC 3.6.3.27, 3.A.1.7.-, 7.3.2.1
   ATP [cytosol_0] + H2O [cytosol_0] + Phosphate [extracellular_0] <=> H+ [cytosol_0] + 2 Phosphate [cytosol_0] + ADP [cytosol_0]
   Genes: TBhypo3815_CDS_411 and (TBhypo3815_CDS_413 or TBhypo3815_CDS_2002) and TBhypo3815_CDS_412 and (TBhypo3815_CDS_414 or TBhypo3815_CDS_176)

7. Gly-Try ABC transporters, EC 3.A.1.5.-
   ATP [cytosol_0] + H2O [cytosol_0] + Gly-Tyr [extracellular_0] => Phosphate [cytosol_0] + ADP [cytosol_0] + Gly-Tyr [cytosol_0]
   Genes: (TBhypo3815_CDS_2184 or TBhypo3815_CDS_2051 or TBhypo3815_CDS_1756 or TBhypo3815_CDS_642 or TBhypo3815_CDS_2075 or TBhypo3815_CDS_274 or TBhypo3815_CDS_1835 or TBhypo3815_CDS_1739 or TBhypo3815_CDS_1885 or TBhypo3815_CDS_958 or TBhypo3815_CDS_1043) or (TBhypo3815_CDS_2147 or TBhypo3815_CDS_1034 or TBhypo3815_CDS_272 or TBhypo3815_CDS_418 or TBhypo3815_CDS_157)

8. NADH dehydrogenase (ubiquinone-8 & 3.5 protons), EC 1.6.5.3
   4.5 H+ [cytosol_0] + Ubiquinone-8 [cytosol_0] + NADH [cytosol_0] <=> 3.5 H+ [extracellular_0] + Ubiquinol-8 [cytosol_0] + NAD [cytosol_0]
   Genes: TBhypo3815_CDS_1272 and (TBhypo3815_CDS_255 or TBhypo3815_CDS_1273) and TBhypo3815_CDS_1271 and TBhypo3815_CDS_1275 and TBhypo3815_CDS_1520 and TBhypo3815_CDS_248 and TBhypo3815_CDS_435 and TBhypo3815_CDS_1270 and (TBhypo3815_CDS_256 or TBhypo3815_CDS_1274) and TBhypo3815_CDS_1521 and unknown genes and TBhypo3815_CDS_434 and TBhypo3815_CDS_247

9. sulfoacetate transport via ABC system
   ATP [cytosol_0] + Sulfoacetate [extracellular_0] + H2O [cytosol_0] => H+ [cytosol_0] + Sulfoacetate [cytosol_0] + Phosphate [cytosol_0] + ADP [cytosol_0]
   Genes: unknown gene and TBhypo3815_CDS_2079 and unknown gene

10. sn-Glycerol ABC transport, EC 3.6.3.20, 7.6.2.j
   ATP [cytosol_0] + Glycerol-3-phosphate [extracellular_0] + H2O [cytosol_0] => H+ [cytosol_0] + Glycerol-3-phosphate [cytosol_0] + Phosphate [cytosol_0] + ADP [cytosol_0]
   Genes: TBhypo3815_CDS_1290

11. potassium transport out via proton antiport, EC 2.A.37.-.-
   H+ [extracellular_0] + K+ [cytosol_0] <=> H+ [cytosol_0] + K+ [extracellular_0]
   Genes: TBhypo3815_CDS_1838 or TBhypo3815_CDS_1839

12. Dipeptide transport via ABC system (cgly), EC 3.6.3.23, 3.A.1.5.-
   ATP [cytosol_0] + H2O [cytosol_0] + Cys-Gly [extracellular_0] => H+ [cytosol_0] + Phosphate [cytosol_0] + ADP [cytosol_0] + Cys-Gly [cytosol_0]
   Genes: (TBhypo3815_CDS_2184 or TBhypo3815_CDS_2051 or TBhypo3815_CDS_1756 or TBhypo3815_CDS_642 or TBhypo3815_CDS_2075 or TBhypo3815_CDS_274 or TBhypo3815_CDS_1835 or TBhypo3815_CDS_1739 or TBhypo3815_CDS_1885 or TBhypo3815_CDS_958 or TBhypo3815_CDS_1043) or (TBhypo3815_CDS_2147 or TBhypo3815_CDS_1034 or TBhypo3815_CDS_272 or TBhypo3815_CDS_418 or TBhypo3815_CDS_157)

13. Hydrogenase (Demethylmenaquinone-8: 2 protons), EC 1.18.99.1
   2 H+ [cytosol_0] + 2-Demethylmenaquinone 8 [cytosol_0] + H2 [cytosol_0] => 2 H+ [extracellular_0] + 2-Demethylmenaquinol 8 [cytosol_0]
   Genes: unknown gene and TBhypo3815_CDS_1154

14. Dipeptide transport via ABC system (ala-glu), EC 3.A.1.5.-
   ATP [cytosol_0] + H2O [cytosol_0] + ala-L-glu-L [extracellular_0] => H+ [cytosol_0] + Phosphate [cytosol_0] + ADP [cytosol_0] + ala-L-glu-L [cytosol_0]
   Genes: (TBhypo3815_CDS_2184 or TBhypo3815_CDS_2051 or TBhypo3815_CDS_1756 or TBhypo3815_CDS_642 or TBhypo3815_CDS_2075 or TBhypo3815_CDS_274 or TBhypo3815_CDS_1835 or TBhypo3815_CDS_1739 or TBhypo3815_CDS_1885 or TBhypo3815_CDS_958 or TBhypo3815_CDS_1043) or (TBhypo3815_CDS_2147 or TBhypo3815_CDS_1034 or TBhypo3815_CDS_272 or TBhypo3815_CDS_418 or TBhypo3815_CDS_157)

15. Dipeptide transport via ABC system (gly-asp), EC 3.6.3.23
   gly-asp-L [extracellular_0] + ATP [cytosol_0] + H2O [cytosol_0] => H+ [cytosol_0] + gly-asp-L [cytosol_0] + Phosphate [cytosol_0] + ADP [cytosol_0]
   Genes: (TBhypo3815_CDS_2184 or TBhypo3815_CDS_2051 or TBhypo3815_CDS_1756 or TBhypo3815_CDS_642 or TBhypo3815_CDS_2075 or TBhypo3815_CDS_274 or TBhypo3815_CDS_1835 or TBhypo3815_CDS_1739 or TBhypo3815_CDS_1885 or TBhypo3815_CDS_958 or TBhypo3815_CDS_1043) or (TBhypo3815_CDS_2147 or TBhypo3815_CDS_1034 or TBhypo3815_CDS_272 or TBhypo3815_CDS_418 or TBhypo3815_CDS_157)

16. hexanesulfonate transport via ABC system
   ATP [cytosol_0] + H2O [cytosol_0] + hexanesulfonate [extracellular_0] => H+ [cytosol_0] + Phosphate [cytosol_0] + hexanesulfonate [cytosol_0] + ADP [cytosol_0]
   Genes: unknown gene and TBhypo3815_CDS_2079 and unknown gene

17. cytochrome oxidase bo3 (ubiquinol-8: 2.5 protons)
   2.5 H+ [cytosol_0] + Ubiquinol-8 [cytosol_0] + 0.5 O2 [cytosol_0] => 2.5 H+ [extracellular_0] + H2O [cytosol_0] + Ubiquinone-8 [cytosol_0]
   Genes: unknown genes and TBhypo3815_CDS_61 and unknown genes or (TBhypo3815_CDS_421 and unknown gene)

18. Dipeptide transport via ABC system (ala-his), EC 3.6.3.23, 3.A.1.5.-
   ATP [cytosol_0] + H2O [cytosol_0] + Ala-His [extracellular_0] => H+ [cytosol_0] + Phosphate [cytosol_0] + Ala-His [cytosol_0] + ADP [cytosol_0]
   Genes: (TBhypo3815_CDS_2184 or TBhypo3815_CDS_2051 or TBhypo3815_CDS_1756 or TBhypo3815_CDS_642 or TBhypo3815_CDS_2075 or TBhypo3815_CDS_274 or TBhypo3815_CDS_1835 or TBhypo3815_CDS_1739 or TBhypo3815_CDS_1885 or TBhypo3815_CDS_958 or TBhypo3815_CDS_1043) or (TBhypo3815_CDS_2147 or TBhypo3815_CDS_1034 or TBhypo3815_CDS_272 or TBhypo3815_CDS_418 or TBhypo3815_CDS_157)

19. Gly-Leu ABC transporters, EC 3.A.1.5.-
   ATP [cytosol_0] + Gly-Leu [extracellular_0] + H2O [cytosol_0] => Gly-Leu [cytosol_0] + Phosphate [cytosol_0] + ADP [cytosol_0]
   Genes: (TBhypo3815_CDS_2184 or TBhypo3815_CDS_2051 or TBhypo3815_CDS_1756 or TBhypo3815_CDS_642 or TBhypo3815_CDS_2075 or TBhypo3815_CDS_274 or TBhypo3815_CDS_1835 or TBhypo3815_CDS_1739 or TBhypo3815_CDS_1885 or TBhypo3815_CDS_958 or TBhypo3815_CDS_1043) or (TBhypo3815_CDS_2147 or TBhypo3815_CDS_1034 or TBhypo3815_CDS_272 or TBhypo3815_CDS_418 or TBhypo3815_CDS_157)

20. Dipeptide transport via ABC system (ala-asp), EC 3.6.3.23, 3.A.1.5.-
   ATP [cytosol_0] + H2O [cytosol_0] + ala-L-asp-L [extracellular_0] => H+ [cytosol_0] + Phosphate [cytosol_0] + ADP [cytosol_0] + ala-L-asp-L [cytosol_0]
   Genes: (TBhypo3815_CDS_2184 or TBhypo3815_CDS_2051 or TBhypo3815_CDS_1756 or TBhypo3815_CDS_642 or TBhypo3815_CDS_2075 or TBhypo3815_CDS_274 or TBhypo3815_CDS_1835 or TBhypo3815_CDS_1739 or TBhypo3815_CDS_1885 or TBhypo3815_CDS_958 or TBhypo3815_CDS_1043) or (TBhypo3815_CDS_2147 or TBhypo3815_CDS_1034 or TBhypo3815_CDS_272 or TBhypo3815_CDS_418 or TBhypo3815_CDS_157)

21. PIt6, EC 2.A.20.-.-
   H+ [cytosol_0] + Phosphate [cytosol_0] => H+ [extracellular_0] + Phosphate [extracellular_0]
   Genes: TBhypo3815_CDS_396

22. Taurine-ABC transport, EC 3.6.3.36, 3.A.1.17.-
   Taurine [extracellular_0] + ATP [cytosol_0] + H2O [cytosol_0] => H+ [cytosol_0] + Taurine [cytosol_0] + Phosphate [cytosol_0] + ADP [cytosol_0]
   Genes: TBhypo3815_CDS_2080 or (unknown gene and TBhypo3815_CDS_2079 and unknown gene)

23. Dipeptide transport via ABC system (ala-gln), EC 3.6.3.23, 3.A.1.5.-
   ATP [cytosol_0] + H2O [cytosol_0] + Ala-Gln [extracellular_0] => H+ [cytosol_0] + Phosphate [cytosol_0] + ADP [cytosol_0] + Ala-Gln [cytosol_0]
   Genes: (TBhypo3815_CDS_2184 or TBhypo3815_CDS_2051 or TBhypo3815_CDS_1756 or TBhypo3815_CDS_642 or TBhypo3815_CDS_2075 or TBhypo3815_CDS_274 or TBhypo3815_CDS_1835 or TBhypo3815_CDS_1739 or TBhypo3815_CDS_1885 or TBhypo3815_CDS_958 or TBhypo3815_CDS_1043) or (TBhypo3815_CDS_2147 or TBhypo3815_CDS_1034 or TBhypo3815_CDS_272 or TBhypo3815_CDS_418 or TBhypo3815_CDS_157)

24. Ammonia transport via diffusion
   NH3 [extracellular_0] <=> NH3 [cytosol_0]
   Genes: TBhypo3815_CDS_1221 or TBhypo3815_CDS_1220

25. Hypoxanthine ion-coupled transport
   HYXN [extracellular_0] + H+ [extracellular_0] <=> HYXN [cytosol_0] + H+ [cytosol_0]
   Genes: TBhypo3815_CDS_387

26. Potassium ABC transporter, EC 3.6.3.10, 3.6.3.12, 7.2.2.d
   ATP [cytosol_0] + H2O [cytosol_0] + K+ [extracellular_0] => H+ [cytosol_0] + Phosphate [cytosol_0] + ADP [cytosol_0] + K+ [cytosol_0]
   Genes: TBhypo3815_CDS_404 or TBhypo3815_CDS_405

27. iron (II) transport via ABC system
   ATP [cytosol_0] + H2O [cytosol_0] + Fe2+ [extracellular_0] => H+ [cytosol_0] + Phosphate [cytosol_0] + Fe2+ [cytosol_0] + ADP [cytosol_0]
   Genes: unknown gene

28. Isethionate transport via ABC system
   ATP [cytosol_0] + Isethionate [extracellular_0] + H2O [cytosol_0] => H+ [cytosol_0] + Isethionate [cytosol_0] + Phosphate [cytosol_0] + ADP [cytosol_0]
   Genes: unknown gene and TBhypo3815_CDS_2079 and unknown gene

29. chlorideion transport out via diffusion
   Cl- [extracellular_0] <=> Cl- [cytosol_0]
   Genes: unknown gene

30. Biotin ABC transporter
   ATP [cytosol_0] + H2O [cytosol_0] + BIOT [extracellular_0] => H+ [cytosol_0] + Phosphate [cytosol_0] + BIOT [cytosol_0] + ADP [cytosol_0]
   Genes: TBhypo3815_CDS_2439

31. Dipeptide transport via ABC system (gly-glu)
   ATP [cytosol_0] + H2O [cytosol_0] + gly-glu-L [extracellular_0] => H+ [cytosol_0] + Phosphate [cytosol_0] + gly-glu-L [cytosol_0] + ADP [cytosol_0]
   Genes: (TBhypo3815_CDS_2184 or TBhypo3815_CDS_2051 or TBhypo3815_CDS_1756 or TBhypo3815_CDS_642 or TBhypo3815_CDS_2075 or TBhypo3815_CDS_274 or TBhypo3815_CDS_1835 or TBhypo3815_CDS_1739 or TBhypo3815_CDS_1885 or TBhypo3815_CDS_958 or TBhypo3815_CDS_1043) or (TBhypo3815_CDS_2147 or TBhypo3815_CDS_1034 or TBhypo3815_CDS_272 or TBhypo3815_CDS_418 or TBhypo3815_CDS_157)

32. manganese transport in via proton symport, EC 2.A.55.-.-
   H+ [extracellular_0] + Mn2+ [extracellular_0] => H+ [cytosol_0] + Mn2+ [cytosol_0]
   Genes: TBhypo3815_CDS_817 or TBhypo3815_CDS_1782

33. phosphate ABC transporter permease protein
   H+ [cytosol_0] + PPi [cytosol_0] => H+ [extracellular_0] + PPi [extracellular_0]
   Genes: TBhypo3815_CDS_396

34. ethanesulfonate transport via ABC system
   ATP [cytosol_0] + H2O [cytosol_0] + ethanesulfonate [extracellular_0] => H+ [cytosol_0] + Phosphate [cytosol_0] + ADP [cytosol_0] + ethanesulfonate [cytosol_0]
   Genes: unknown gene and TBhypo3815_CDS_2079 and unknown gene

35. Dipeptide transport via ABC system (gly-gln), EC 3.6.3.23, 3.A.1.5.-
   ATP [cytosol_0] + H2O [cytosol_0] + Gly-Gln [extracellular_0] => H+ [cytosol_0] + Phosphate [cytosol_0] + ADP [cytosol_0] + Gly-Gln [cytosol_0]
   Genes: (TBhypo3815_CDS_2184 or TBhypo3815_CDS_2051 or TBhypo3815_CDS_1756 or TBhypo3815_CDS_642 or TBhypo3815_CDS_2075 or TBhypo3815_CDS_274 or TBhypo3815_CDS_1835 or TBhypo3815_CDS_1739 or TBhypo3815_CDS_1885 or TBhypo3815_CDS_958 or TBhypo3815_CDS_1043) or (TBhypo3815_CDS_2147 or TBhypo3815_CDS_1034 or TBhypo3815_CDS_272 or TBhypo3815_CDS_418 or TBhypo3815_CDS_157)

36. Dipeptide transport via ABC system (gly-asn), EC 3.A.1.5.-
   gly-asn-L [extracellular_0] + ATP [cytosol_0] + H2O [cytosol_0] => H+ [cytosol_0] + gly-asn-L [cytosol_0] + Phosphate [cytosol_0] + ADP [cytosol_0]
   Genes: (TBhypo3815_CDS_2184 or TBhypo3815_CDS_2051 or TBhypo3815_CDS_1756 or TBhypo3815_CDS_642 or TBhypo3815_CDS_2075 or TBhypo3815_CDS_274 or TBhypo3815_CDS_1835 or TBhypo3815_CDS_1739 or TBhypo3815_CDS_1885 or TBhypo3815_CDS_958 or TBhypo3815_CDS_1043) or (TBhypo3815_CDS_2147 or TBhypo3815_CDS_1034 or TBhypo3815_CDS_272 or TBhypo3815_CDS_418 or TBhypo3815_CDS_157)

37. cadmium transport out via ABC system, EC 3.6.3.3, 3.6.3.46, 3.A.3.-.-
   ATP [cytosol_0] + H2O [cytosol_0] + Cd2+ [cytosol_0] => H+ [cytosol_0] + Phosphate [cytosol_0] + Cd2+ [extracellular_0] + ADP [cytosol_0]
   Genes: TBhypo3815_CDS_1653 or TBhypo3815_CDS_1210

38. cysteate transport via ABC system
   ATP [cytosol_0] + H2O [cytosol_0] + L-Cysteate [extracellular_0] => H+ [cytosol_0] + Phosphate [cytosol_0] + ADP [cytosol_0] + L-Cysteate [cytosol_0]
   Genes: unknown gene and TBhypo3815_CDS_2079 and unknown gene

39. Mercury (Hg+2) ABC transporter
   ATP [cytosol_0] + H2O [cytosol_0] + Hg2+ [cytosol_0] => H+ [cytosol_0] + Phosphate [cytosol_0] + ADP [cytosol_0] + Hg2+ [extracellular_0]
   Genes: TBhypo3815_CDS_1653 or TBhypo3815_CDS_1210

40. butanesulfonate transport via ABC system
   ATP [cytosol_0] + H2O [cytosol_0] + butanesulfonate [extracellular_0] => H+ [cytosol_0] + Phosphate [cytosol_0] + ADP [cytosol_0] + butanesulfonate [cytosol_0]
   Genes: unknown gene and TBhypo3815_CDS_2079 and unknown gene

41. sulfate transport in via proton symport, EC 2.A.53.-.-
   H+ [extracellular_0] + Sulfate [extracellular_0] <=> H+ [cytosol_0] + Sulfate [cytosol_0]
   Genes: TBhypo3815_CDS_992 or TBhypo3815_CDS_651 or TBhypo3815_CDS_19 or TBhypo3815_CDS_994 or TBhypo3815_CDS_1652 or TBhypo3815_CDS_2137

42. Dipeptide transport via ABC system (ala-gly), EC 3.6.3.23, 3.A.1.5.-
   ATP [cytosol_0] + H2O [cytosol_0] + L-alanylglycine [extracellular_0] => H+ [cytosol_0] + Phosphate [cytosol_0] + L-alanylglycine [cytosol_0] + ADP [cytosol_0]
   Genes: (TBhypo3815_CDS_2184 or TBhypo3815_CDS_2051 or TBhypo3815_CDS_1756 or TBhypo3815_CDS_642 or TBhypo3815_CDS_2075 or TBhypo3815_CDS_274 or TBhypo3815_CDS_1835 or TBhypo3815_CDS_1739 or TBhypo3815_CDS_1885 or TBhypo3815_CDS_958 or TBhypo3815_CDS_1043) or (TBhypo3815_CDS_2147 or TBhypo3815_CDS_1034 or TBhypo3815_CDS_272 or TBhypo3815_CDS_418 or TBhypo3815_CDS_157)

43. MOPS transport via ABC system
   ATP [cytosol_0] + H2O [cytosol_0] + MOPS [extracellular_0] => H+ [cytosol_0] + Phosphate [cytosol_0] + ADP [cytosol_0] + MOPS [cytosol_0]
   Genes: unknown gene and TBhypo3815_CDS_2079 and unknown gene

44. Dipeptide transport via ABC system (gly-met), EC 3.6.3.23, 3.A.1.5.-
   ATP [cytosol_0] + Gly-Met [extracellular_0] + H2O [cytosol_0] => H+ [cytosol_0] + Gly-Met [cytosol_0] + Phosphate [cytosol_0] + ADP [cytosol_0]
   Genes: (TBhypo3815_CDS_2184 or TBhypo3815_CDS_2051 or TBhypo3815_CDS_1756 or TBhypo3815_CDS_642 or TBhypo3815_CDS_2075 or TBhypo3815_CDS_274 or TBhypo3815_CDS_1835 or TBhypo3815_CDS_1739 or TBhypo3815_CDS_1885 or TBhypo3815_CDS_958 or TBhypo3815_CDS_1043) or (TBhypo3815_CDS_2147 or TBhypo3815_CDS_1034 or TBhypo3815_CDS_272 or TBhypo3815_CDS_418 or TBhypo3815_CDS_157)

45. Lead (Pb+2) ABC transporter
   ATP [cytosol_0] + H2O [cytosol_0] + Pb [cytosol_0] => H+ [cytosol_0] + Phosphate [cytosol_0] + ADP [cytosol_0] + Pb [extracellular_0]
   Genes: TBhypo3815_CDS_1653 or TBhypo3815_CDS_1210

46. cobalt transport in/out via permease (no H+)
   Co2+ [cytosol_0] <=> Co2+ [extracellular_0]
   Genes: TBhypo3815_CDS_139

47. Gly-Phe ABC transporters, EC 3.A.1.5.-
   Gly-Phe [extracellular_0] + ATP [cytosol_0] + H2O [cytosol_0] => Gly-Phe [cytosol_0] + Phosphate [cytosol_0] + ADP [cytosol_0]
   Genes: (TBhypo3815_CDS_2184 or TBhypo3815_CDS_2051 or TBhypo3815_CDS_1756 or TBhypo3815_CDS_642 or TBhypo3815_CDS_2075 or TBhypo3815_CDS_274 or TBhypo3815_CDS_1835 or TBhypo3815_CDS_1739 or TBhypo3815_CDS_1885 or TBhypo3815_CDS_958 or TBhypo3815_CDS_1043) or (TBhypo3815_CDS_2147 or TBhypo3815_CDS_1034 or TBhypo3815_CDS_272 or TBhypo3815_CDS_418 or TBhypo3815_CDS_157)

48. Urea transport via facilitate diffusion
   Urea [extracellular_0] <=> Urea [cytosol_0]
   Genes: unknown gene

49. Dipeptide transport via ABC system (ala-thr), EC 3.A.1.5.-
   ATP [cytosol_0] + H2O [cytosol_0] + ala-L-Thr-L [extracellular_0] => H+ [cytosol_0] + Phosphate [cytosol_0] + ala-L-Thr-L [cytosol_0] + ADP [cytosol_0]
   Genes: (TBhypo3815_CDS_2184 or TBhypo3815_CDS_2051 or TBhypo3815_CDS_1756 or TBhypo3815_CDS_642 or TBhypo3815_CDS_2075 or TBhypo3815_CDS_274 or TBhypo3815_CDS_1835 or TBhypo3815_CDS_1739 or TBhypo3815_CDS_1885 or TBhypo3815_CDS_958 or TBhypo3815_CDS_1043) or (TBhypo3815_CDS_2147 or TBhypo3815_CDS_1034 or TBhypo3815_CDS_272 or TBhypo3815_CDS_418 or TBhypo3815_CDS_157)

50. 4-aminobutyrate/glutamate antiport
   GABA [cytosol_0] + L-Glutamate [extracellular_0] <=> GABA [extracellular_0] + L-Glutamate [cytosol_0]
   Genes: TBhypo3815_CDS_2211

51. Dipeptide transport via ABC system (gly-pro-L), EC 3.A.1.5.-
   ATP [cytosol_0] + gly-pro-L [extracellular_0] + H2O [cytosol_0] => H+ [cytosol_0] + gly-pro-L [cytosol_0] + Phosphate [cytosol_0] + ADP [cytosol_0]
   Genes: (TBhypo3815_CDS_2184 or TBhypo3815_CDS_2051 or TBhypo3815_CDS_1756 or TBhypo3815_CDS_642 or TBhypo3815_CDS_2075 or TBhypo3815_CDS_274 or TBhypo3815_CDS_1835 or TBhypo3815_CDS_1739 or TBhypo3815_CDS_1885 or TBhypo3815_CDS_958 or TBhypo3815_CDS_1043) or (TBhypo3815_CDS_2147 or TBhypo3815_CDS_1034 or TBhypo3815_CDS_272 or TBhypo3815_CDS_418 or TBhypo3815_CDS_157)

52. hydrogenase (ubiquinone-8: 2 protons), EC 1.18.99.1
   2 H+ [cytosol_0] + Ubiquinone-8 [cytosol_0] + H2 [cytosol_0] => 2 H+ [extracellular_0] + Ubiquinol-8 [cytosol_0]
   Genes: (unknown gene and TBhypo3815_CDS_1154) or (TBhypo3815_CDS_421 and unknown genes

53. Fe3+-ABC transport, EC 3.6.3.30, 7.2.2.e
   fe3 [extracellular_0] + ATP [cytosol_0] + H2O [cytosol_0] => fe3 [cytosol_0] + H+ [cytosol_0] + Phosphate [cytosol_0] + ADP [cytosol_0]
   Genes: unknown gene

54. H2Ot5
   H2O [cytosol_0] => H2O [extracellular_0]
   Genes: unknown gene

55. CO2 transport via diffusion
   CO2 [extracellular_0] <=> CO2 [cytosol_0]
   Genes: unknown gene

56. O2 transport via diffusion
   O2 [extracellular_0] <=> O2 [cytosol_0]
   Genes: unknown gene

57. magnesium transport in/out via permease (no H+), EC 1.A.35.-.-
   Mg [cytosol_0] <=> Mg [extracellular_0]
   Genes: TBhypo3815_CDS_139

58. magnesium transport via ABC system, EC 3.6.3.2, 7.2.2.m
   ATP [cytosol_0] + H2O [cytosol_0] + Mg [extracellular_0] => H+ [cytosol_0] + Phosphate [cytosol_0] + ADP [cytosol_0] + Mg [cytosol_0]
   Genes: unknown gene

59. cytochrome oxidase bd (menaquinol-8: 2 protons)
   2 H+ [cytosol_0] + 0.5 O2 [cytosol_0] + Menaquinol 8 [cytosol_0] => 2 H+ [extracellular_0] + H2O [cytosol_0] + Menaquinone 8 [cytosol_0]
   Genes: TBhypo3815_CDS_421 or TBhypo3815_CDS_61

60. Hydrogenase (menaquinone8: 2 protons), EC 1.18.99.1
   2 H+ [cytosol_0] + H2 [cytosol_0] + Menaquinone 8 [cytosol_0] => 2 H+ [extracellular_0] + Menaquinol 8 [cytosol_0]
   Genes: unknown gene and TBhypo3815_CDS_1154

61. cytochrome-c reductase (menaquinol 7: 3 protons), EC 1.10.2.2
   mql7 [cytosol_0] + H+ [cytosol_0] + 2 Cytochrome c3+ [cytosol_0] <=> 3 H+ [extracellular_0] + 2 Cytochrome c2+ [cytosol_0] + Menaquinone 7 [cytosol_0]
   Genes: TBhypo3815_CDS_2229 and unknown genes

62. cytochrome-c oxidase (H+/e- = 2), EC 1.9.3.1
   6 H+ [cytosol_0] + 2 Cytochrome c2+ [cytosol_0] + 0.5 O2 [cytosol_0] <=> 4 H+ [extracellular_0] + H2O [cytosol_0] + 2 Cytochrome c3+ [cytosol_0]
   Genes: unknown genes and TBhypo3815_CDS_64 and TBhypo3815_CDS_63

63. Copper transport via ABC system
   Cu2+ [extracellular_0] + ATP [cytosol_0] + H2O [cytosol_0] => Cu2+ [cytosol_0] + H+ [cytosol_0] + Phosphate [cytosol_0] + ADP [cytosol_0]
   Genes: TBhypo3815_CDS_1653 or TBhypo3815_CDS_1210

64. Copper export via ATPase, EC 3.6.3.-, 3.6.3.4, 3.A.3.-.-
   Cu2+ [cytosol_0] + ATP [cytosol_0] + H2O [cytosol_0] => Cu2+ [extracellular_0] + H+ [cytosol_0] + Phosphate [cytosol_0] + ADP [cytosol_0]
   Genes: TBhypo3815_CDS_1653 or TBhypo3815_CDS_1210

Subsystem: Transport